Riboflavin metabolism - Cellvibrio sp. KY-YJ-3
KEGG pathway cek00740
Organism: Cellvibrio sp. KY-YJ-3 (Prokaryotes > Bacteria > other Gammaproteobacteria > Cellvibrio)
Projected from a reference pathway through KEGG orthologs, so not all of it need apply to this organism.
Class: Metabolism > Metabolism of cofactors and vitamins

Riboflavin biosynthesis, plants and bacteria, GTP => riboflavin/FMN/FAD (module M00125, partly present):
Step 1: GTP => 2,5-Diamino-6-(5-phospho-D-ribosylamino)pyrimidin-4(3H)-one. GTP + 4 H2O <=> Formate + 2,5-Diamino-6-(5-phospho-D-ribosylamino)pyrimidin-4(3H)-one + 2 Orthophosphate (R00425, EC 3.5.4.25). Catalysed by GTP cyclohydrolase II: ribA (D0B88_17195), ribA (D0B88_15135); 3,4-dihydroxy 2-butanone 4-phosphate synthase / GTP cyclohydrolase II: D0B88_17220.
Step 2: 2,5-Diamino-6-(5-phospho-D-ribosylamino)pyrimidin-4(3H)-one => 5-Amino-6-(5'-phosphoribosylamino)uracil. 2,5-Diamino-6-(5-phospho-D-ribosylamino)pyrimidin-4(3H)-one + H2O <=> 5-Amino-6-(5'-phosphoribosylamino)uracil + Ammonia (R03459, EC 3.5.4.26). Catalysed by diaminohydroxyphosphoribosylaminopyrimidine deaminase / 5-amino-6-(5-phosphoribosylamino)uracil reductase: ribD (D0B88_17235).
Step 3: 5-Amino-6-(5'-phosphoribosylamino)uracil => 5-Amino-6-(5'-phospho-D-ribitylamino)uracil. 5-Amino-6-(5'-phospho-D-ribitylamino)uracil + NADP+ <=> 5-Amino-6-(5'-phosphoribosylamino)uracil + NADPH + H+ (R03458, EC 1.1.1.193). Catalysed by diaminohydroxyphosphoribosylaminopyrimidine deaminase / 5-amino-6-(5-phosphoribosylamino)uracil reductase: ribD.
Step 4: 5-Amino-6-(5'-phospho-D-ribitylamino)uracil => 5-Amino-6-(1-D-ribitylamino)uracil. Reaction R07280. No gene is listed for this step.
Step 5: New starting compound: D-Ribulose 5-phosphate => L-3,4-Dihydroxybutan-2-one 4-phosphate. D-Ribulose 5-phosphate <=> L-3,4-Dihydroxybutan-2-one 4-phosphate + Formate (R07281, EC 4.1.99.12). Catalysed by 3,4-dihydroxy 2-butanone 4-phosphate synthase / GTP cyclohydrolase II: D0B88_17220.
Step 6: 5-Amino-6-(1-D-ribitylamino)uracil + L-3,4-Dihydroxybutan-2-one 4-phosphate => 6,7-Dimethyl-8-(D-ribityl)lumazine. 5-Amino-6-(1-D-ribitylamino)uracil + L-3,4-Dihydroxybutan-2-one 4-phosphate <=> 6,7-Dimethyl-8-(D-ribityl)lumazine + 2 H2O + Orthophosphate (R04457, EC 2.5.1.78). Catalysed by 6,7-dimethyl-8-ribityllumazine synthase: D0B88_17215.
Step 7: 6,7-Dimethyl-8-(D-ribityl)lumazine => Riboflavin. 2 6,7-Dimethyl-8-(D-ribityl)lumazine <=> Riboflavin + 5-Amino-6-(1-D-ribitylamino)uracil (R00066, EC 2.5.1.9). Catalysed by riboflavin synthase: D0B88_17225.
Step 8: Riboflavin => FMN. ATP + Riboflavin <=> ADP + FMN (R00549, EC 2.7.1.26). Catalysed by riboflavin kinase / FMN adenylyltransferase: D0B88_01240.
Step 9: FMN => FAD. ATP + FMN <=> Diphosphate + FAD (R00161, EC 2.7.7.2). Catalysed by riboflavin kinase / FMN adenylyltransferase: D0B88_01240.

Further reactions:
  Dimethylallyl phosphate + Reduced FMN => Prenylated FMNH2. Dimethylallyl phosphate + Reduced FMN <=> Prenylated FMNH2 + Orthophosphate (R11225, EC 2.5.1.129). Catalysed by flavin prenyltransferase: D0B88_18080.
  Dimethylallyl diphosphate => Dimethylallyl phosphate. Dimethylallyl diphosphate + H2O <=> Dimethylallyl phosphate + Orthophosphate (R12896, EC 3.6.1.-). Catalysed by ADP-ribose diphosphatase: D0B88_09570, D0B88_05515.
